Phenylalanine, tyrosine and tryptophan biosynthesis in Agathobacter ruminis
Subsystem of 1712665.0 (lanl/friendlyNets), a genome-scale metabolic model of Agathobacter ruminis. It holds 21 reactions and 17 genes.
The model file names no subsystems; reactions are grouped by the subsystem or pathway that their identifiers have in BiGG, VMH, KEGG or MetaCyc, so a group may be only a fragment of its pathway.

1. ATP:shikimate 3-phosphotransferase (rxn01739_c0), EC 2.7.1.71
   Shikimate + ATP -> 3-phosphoshikimate + ADP + H+  (cytosol)
   Genes: WP_031544184.1 or WP_099386469.1

2. Phosphoenolpyruvate:3-phosphoshikimate 5-O-(1-carboxyvinyl)-transferase (rxn02476_c0), EC 2.5.1.19
   Phosphoenolpyruvate + 3-phosphoshikimate <-> Phosphate + 5-O--1-Carboxyvinyl-3-phosphoshikimate  (cytosol)
   Genes: WP_099385462.1

3. 5-O-(1-Carboxyvinyl)-3-phosphoshikimate phosphate-lyase (chorismate-forming) (rxn01255_c0), EC 4.2.3.5
   5-O--1-Carboxyvinyl-3-phosphoshikimate -> Phosphate + Chorismate  (cytosol)
   Genes: WP_099385318.1

4. Chorismate pyruvate-lyase (amino-accepting) (rxn00727_c0), EC 4.1.3.27
   Chorismate + L-Glutamine -> Anthranilate + Pyruvate + L-Glutamate + H+  (cytosol)
   Genes: WP_242970441.1 and WP_099386216.1

5. N-(5-Phospho-D-ribosyl)anthranilate:pyrophosphate phosphoribosyl-transferase (rxn00791_c0), EC 2.4.2.18
   Anthranilate + PRPP -> PPi + H+ + N-5-phosphoribosyl-anthranilate  (cytosol)
   Genes: WP_099386220.1

6. N-(5-Phospho-beta-D-ribosyl)anthranilate ketol-isomerase (rxn02508_c0), EC 5.3.1.24
   N-5-phosphoribosyl-anthranilate <-> 1-(2-carboxyphenylamino)-1-deoxyribulose 5-phosphate  (cytosol)
   Genes: WP_189281426.1

7. 1-(2-Carboxyphenylamino)-1-deoxy-D-ribulose-5-phosphate carboxy-lyase(cyclizing) (rxn02507_c0), EC 4.1.1.48
   H+ + 1-(2-carboxyphenylamino)-1-deoxyribulose 5-phosphate -> H2O + CO2 + Indoleglycerol phosphate  (cytosol)
   Genes: WP_099386217.1

8. (1S,2R)-1-C-(indol-3-yl)glycerol 3-phosphate D-glyceraldehyde-3-phosphate-lyase (rxn01682_c0), EC 4.1.2.8, 4.2.1.20
   Indoleglycerol phosphate <-> Glyceraldehyde3-phosphate + indol  (cytosol)
   Genes: WP_099386218.1 and WP_099386219.1

9. L-serine hydro-lyase (adding indole; L-tryptophan-forming) (rxn00474_c0), EC 4.2.1.122, 4.2.1.20
   L-Serine + indol -> L-Tryptophan + H2O  (cytosol)
   Genes: WP_099386218.1 and WP_099386219.1

10. Chorismate pyruvatemutase (rxn01256_c0), EC 5.4.99.5
   Chorismate -> Prephenate  (cytosol)
   Genes: WP_099385668.1 or WP_099385668.1

11. Prephenate:NAD+ oxidoreductase(decarboxylating) (rxn01268_c0), EC 1.3.1.12
   NAD + Prephenate -> NADH + p-hydroxyphenylpyruvate + CO2  (cytosol)
   Genes: WP_099385463.1 or WP_099385462.1

12. Prephenate:NADP+ oxidoreductase(decarboxylating) (rxn01269_c0), EC 1.3.1.13
   NADP + Prephenate -> NADPH + CO2 + p-hydroxyphenylpyruvate  (cytosol)
   Genes: WP_099385463.1

13. prephenate hydro-lyase (decarboxylating; phenylpyruvate-forming) (rxn01000_c0), EC 4.2.1.51, 4.2.1.91
   H+ + Prephenate -> Phenylpyruvate + H2O + CO2  (cytosol)
   Genes: WP_099385668.1 or WP_099385668.1

14. chorismate pyruvate-lyase (amino-accepting; anthranilate-forming) (rxn00726_c0), EC 4.1.3.27
   NH3 + Chorismate -> H2O + Pyruvate + H+ + Anthranilate  (cytosol)
   Genes: WP_242970441.1 and WP_099386216.1

15. Shikimate:NADP+ 3-oxidoreductase (rxn01740_c0), EC 1.1.1.25, 1.1.1.282
   NADP + Shikimate <-> 3-Dehydroshikimate + NADPH + H+  (cytosol)
   Genes: WP_031544182.1

16. shikimate:NAD+ 3-oxidoreductase (rxn04662_c0), EC 1.1.1.-, 1.1.1.282
   NAD + Shikimate <-> NADH + H+ + 3-Dehydroshikimate  (cytosol)
   Genes: WP_031544182.1

17. L-quinate:NAD+ 3-oxidoreductase (rxn01363_c0), EC 1.1.1.24, 1.1.1.282
   Quinate + NAD <-> NADH + H+ + 5-Dehydroquinate  (cytosol)
   Genes: WP_031544182.1

18. 3-Dehydroquinate hydro-lyase (rxn02213_c0), EC 4.2.1.10
   5-Dehydroquinate -> H2O + 3-Dehydroshikimate  (cytosol)
   Genes: WP_099386007.1

19. L-quinate:NADP+ 3-oxidoreductase (rxn04661_c0), EC 1.1.1.282
   NADP + Quinate <-> NADPH + H+ + 5-Dehydroquinate  (cytosol)
   Genes: WP_031544182.1

20. Phosphoenolpyruvate:D-erythrose-4-phosphate C-(1-carboxyvinyl)transferase (phosphate hydrolysing, 2-carboxy-2-oxoethyl-forming) (rxn01332_c0), EC 2.5.1.54, 4.1.2.15
   H2O + Phosphoenolpyruvate + D-Erythrose4-phosphate -> Phosphate + DAHP  (cytosol)
   Genes: WP_031545832.1

21. 2-Dehydro-3-deoxy-D-arabino-heptonate 7-phosphate phosphate-lyase (cyclyzing) (rxn02212_c0), EC 4.2.3.4
   DAHP -> 5-Dehydroquinate + Phosphate  (cytosol)
   Genes: WP_031543486.1

Genes: WP_099386218.1, WP_099386219.1, WP_031544184.1, WP_099386469.1, WP_099385463.1, WP_099385462.1, WP_031543486.1, WP_242970441.1, WP_099386216.1, WP_099385668.1, WP_031544182.1, WP_099385318.1, WP_189281426.1, WP_099386220.1, WP_099386007.1, WP_031545832.1, WP_099386217.1